Pathway: O-Antigen nucleotide sugar biosynthesis - Pseudomonas putida S16
KEGG pathway ppt00541
Organism: Pseudomonas putida S16 (Prokaryotes > Bacteria > other Gammaproteobacteria > Pseudomonas)
The steps and any description are KEGG's general ones. This genome's genes are matched to them by orthology.
Class: Metabolism > Glycan biosynthesis and metabolism

## CMP-KDO biosynthesis, ribulose-5P => CMP-KDO (module M00063, complete in this genome)
1) D-Ribulose 5-phosphate <=> D-Arabinose 5-phosphate. D-Arabinose 5-phosphate <=> D-Ribulose 5-phosphate (R01530, EC 5.3.1.13). Catalysed by arabinose-5-phosphate isomerase: PPS_0985, PPS_1448.
2) D-Arabinose 5-phosphate => 3-Deoxy-D-manno-octulosonate 8-phosphate. 3-Deoxy-D-manno-octulosonate 8-phosphate + Orthophosphate <=> Phosphoenolpyruvate + D-Arabinose 5-phosphate + H2O (R03254, EC 2.5.1.55). Catalysed by 2-dehydro-3-deoxyphosphooctonate aldolase (KDO 8-P synthase): PPS_1205, PPS_1449.
3) 3-Deoxy-D-manno-octulosonate 8-phosphate => 3-Deoxy-D-manno-octulosonate. 3-Deoxy-D-manno-octulosonate 8-phosphate + H2O <=> 3-Deoxy-D-manno-octulosonate + Orthophosphate (R03350, EC 3.1.3.45). Catalysed by 3-deoxy-D-manno-octulosonate 8-phosphate phosphatase (KDO 8-P phosphatase): PPS_0984.
4) 3-Deoxy-D-manno-octulosonate => CMP-3-deoxy-D-manno-octulosonate. CTP + 3-Deoxy-D-manno-octulosonate <=> Diphosphate + CMP-3-deoxy-D-manno-octulosonate (R03351, EC 2.7.7.38). Catalysed by 3-deoxy-manno-octulosonate cytidylyltransferase (CMP-KDO synthetase): PPS_1535.

## dTDP-L-Rha biosynthesis, Glc-1P => dTDP-L-Rha (module M00793, complete in this genome)
1) D-Glucose 1-phosphate => dTDP-glucose. dTTP + D-Glucose 1-phosphate <=> Diphosphate + dTDP-glucose (R02328, EC 2.7.7.24). Catalysed by glucose-1-phosphate thymidylyltransferase: PPS_1423.
2) dTDP-glucose => dTDP-4-oxo-6-deoxy-D-glucose. dTDP-glucose <=> dTDP-4-oxo-6-deoxy-D-glucose + H2O (R06513, EC 4.2.1.46). Catalysed by dTDP-glucose 4,6-dehydratase: PPS_1425.
3) dTDP-4-oxo-6-deoxy-D-glucose <=> dTDP-4-dehydro-beta-L-rhamnose (R06514, EC 5.1.3.13). Catalysed by dTDP-4-dehydrorhamnose 3,5-epimerase: PPS_0258, PPS_1422.
4) dTDP-4-dehydro-beta-L-rhamnose => dTDP-L-rhamnose. dTDP-L-rhamnose + NADP+ <=> dTDP-4-dehydro-beta-L-rhamnose + NADPH + H+ (R02777, EC 1.1.1.133). Catalysed by dTDP-4-dehydrorhamnose reductase: PPS_0497, PPS_1424.

## UDP-QuiNAc biosynthesis, UDP-GlcNAc => UDP-QuiNAc (module M01009, complete in this genome)
1) UDP-N-acetyl-alpha-D-glucosamine => UDP-2-acetamido-4-dehydro-2,6-dideoxyglucose. UDP-N-acetyl-alpha-D-glucosamine <=> UDP-2-acetamido-4-dehydro-2,6-dideoxyglucose + H2O (R10266, EC 4.2.1.135). Catalysed by UDP-N-acetylglucosamine 4,6-dehydratase: PPS_1447.
2) UDP-2-acetamido-4-dehydro-2,6-dideoxyglucose => UDP-2-acetamido-2,6-dideoxy-alpha-D-glucose. UDP-2-acetamido-4-dehydro-2,6-dideoxyglucose + NADPH + H+ <=> UDP-2-acetamido-2,6-dideoxy-alpha-D-glucose + NADP+ (R12556, EC 1.1.1.426). Catalysed by UDP-N-acetyl-alpha-D-quinovosamine dehydrogenase: PPS_1445. Alternatively: UDP-2-acetamido-4-dehydro-2,6-dideoxyglucose + NADH + H+ <=> UDP-2-acetamido-2,6-dideoxy-alpha-D-glucose + NAD+ (R12760, EC 1.1.1.426). Catalysed by UDP-N-acetyl-alpha-D-quinovosamine dehydrogenase: PPS_1445.

## GDP-6-deoxy-Tal biosynthesis, GDP-Man => GDP-6-deoxy-Tal (module M01019, complete in this genome)
1) GDP-mannose => GDP-4-dehydro-6-deoxy-D-mannose. GDP-mannose <=> GDP-4-dehydro-6-deoxy-D-mannose + H2O (R00888, EC 4.2.1.47). Catalysed by GDPmannose 4,6-dehydratase: PPS_1441.
2) GDP-4-dehydro-6-deoxy-D-mannose => GDP-6-deoxy-D-talose. GDP-6-deoxy-D-talose + NAD+ <=> GDP-4-dehydro-6-deoxy-D-mannose + NADH + H+ (R03396, EC 1.1.1.135). Catalysed by GDP-6-deoxy-D-talose 4-dehydrogenase: PPS_1442. Alternatively: GDP-6-deoxy-D-talose + NADP+ <=> GDP-4-dehydro-6-deoxy-D-mannose + NADPH + H+ (R03398, EC 1.1.1.135). Catalysed by GDP-6-deoxy-D-talose 4-dehydrogenase: PPS_1442.

## ADP-LDmanHep biosynthesis, sedoheptulose-7P => ADP-LDmanHep (module M00064, partly present)
1) Sedoheptulose 7-phosphate <=> D-glycero-beta-D-manno-Heptose 7-phosphate (R05645, EC 5.3.1.28). Catalysed by D-sedoheptulose 7-phosphate isomerase: PPS_4369.
2) D-glycero-beta-D-manno-Heptose 7-phosphate => D-glycero-beta-D-manno-Heptose 1,7-bisphosphate. ATP + D-glycero-beta-D-manno-Heptose 7-phosphate <=> ADP + D-glycero-beta-D-manno-Heptose 1,7-bisphosphate (R05646, EC 2.7.1.167). Catalysed by D-beta-D-heptose 7-phosphate kinase / D-beta-D-heptose 1-phosphate adenosyltransferase: PPS_4778.
3) D-glycero-beta-D-manno-Heptose 1,7-bisphosphate => D-glycero-beta-D-manno-Heptose 1-phosphate. D-glycero-beta-D-manno-Heptose 1,7-bisphosphate + H2O <=> D-glycero-beta-D-manno-Heptose 1-phosphate + Orthophosphate (R05647, EC 3.1.3.82). Catalysed by D-glycero-D-manno-heptose 1,7-bisphosphate phosphatase: PPS_0022.
4) D-glycero-beta-D-manno-Heptose 1-phosphate => ADP-D-glycero-beta-D-manno-heptose. ATP + D-glycero-beta-D-manno-Heptose 1-phosphate <=> Diphosphate + ADP-D-glycero-beta-D-manno-heptose (R05644, EC 2.7.7.70). Catalysed by D-beta-D-heptose 7-phosphate kinase / D-beta-D-heptose 1-phosphate adenosyltransferase: PPS_4778.
5) ADP-D-glycero-beta-D-manno-heptose => ADP-L-glycero-beta-D-manno-heptose. Reaction R05176. No gene is listed for this step.

## GDP-DDmanHep biosynthesis, sedoheptulose-7P => GDP-DDmanHep (module M01028, partly present)
1) Sedoheptulose 7-phosphate <=> D-glycero-alpha-D-manno-Heptose 7-phosphate (R09769, EC 5.3.1.28). Catalysed by D-sedoheptulose 7-phosphate isomerase: PPS_4369.
2) D-glycero-alpha-D-manno-Heptose 7-phosphate => D-glycero-alpha-D-manno-Heptose 1,7-bisphosphate. Reaction R09770. No gene is listed for this step.
3) D-glycero-alpha-D-manno-Heptose 1,7-bisphosphate => D-glycero-alpha-D-manno-Heptose 1-phosphate. D-glycero-alpha-D-manno-Heptose 1,7-bisphosphate + H2O <=> D-glycero-alpha-D-manno-Heptose 1-phosphate + Orthophosphate (R09771, EC 3.1.3.83). Catalysed by D-glycero-D-manno-heptose 1,7-bisphosphate phosphatase: PPS_0022.
4) D-glycero-alpha-D-manno-Heptose 1-phosphate => GDP-D-glycero-alpha-D-manno-heptose. Reaction R09772. No gene is listed for this step.

## Further reactions
UDP-glucose => UDP-glucuronate. UDP-glucose + H2O + 2 NAD+ <=> UDP-glucuronate + 2 NADH + 2 H+ (R00286, EC 1.1.1.22). Catalysed by UDPglucose 6-dehydrogenase: PPS_2990.
CDP-4-dehydro-6-deoxy-D-glucose => CDP-4-dehydro-3,6-dideoxy-D-glucose. CDP-4-dehydro-3,6-dideoxy-D-glucose + NAD+ + H2O <=> CDP-4-dehydro-6-deoxy-D-glucose + NADH + H+ (R03391, EC 1.17.1.1). Catalysed by CDP-4-dehydro-6-deoxyglucose reductase, E3: PPS_5066.
CDP-4-dehydro-6-deoxy-D-glucose => CDP-4-dehydro-3,6-dideoxy-D-glucose. CDP-4-dehydro-3,6-dideoxy-D-glucose + NADP+ + H2O <=> CDP-4-dehydro-6-deoxy-D-glucose + NADPH + H+ (R03392, EC 1.17.1.1). Catalysed by CDP-4-dehydro-6-deoxyglucose reductase, E3: PPS_5066.
UDP-N-acetyl-alpha-D-glucosamine <=> UDP-N-acetyl-D-mannosamine (R00420, EC 5.1.3.14). Catalysed by UDP-N-acetylglucosamine 2-epimerase (non-hydrolysing): PPS_1454.
D-Mannose 1-phosphate <=> GDP-mannose. GTP + D-Mannose 1-phosphate <=> Diphosphate + GDP-mannose (R00885, EC 2.7.7.13). Catalysed by mannose-1-phosphate guanylyltransferase / mannose-6-phosphate isomerase: PPS_1417, PPS_4415.
D-Glucose 1-phosphate <=> UDP-glucose. UTP + D-Glucose 1-phosphate <=> Diphosphate + UDP-glucose (R00289, EC 2.7.7.9). Catalysed by UTP--glucose-1-phosphate uridylyltransferase: PPS_3303.
N-Acetyl-alpha-D-glucosamine 1-phosphate => UDP-N-acetyl-alpha-D-glucosamine. UTP + N-Acetyl-alpha-D-glucosamine 1-phosphate <=> Diphosphate + UDP-N-acetyl-alpha-D-glucosamine (R00416, EC 2.7.7.23). Catalysed by bifunctional UDP-N-acetylglucosamine pyrophosphorylase / glucosamine-1-phosphate N-acetyltransferase: PPS_5271.

## Modules complete in this genome
CMP-KDO biosynthesis, ribulose-5P => CMP-KDO (M00063)
dTDP-L-Rha biosynthesis, Glc-1P => dTDP-L-Rha (M00793)
UDP-QuiNAc biosynthesis, UDP-GlcNAc => UDP-QuiNAc (M01009)
GDP-6-deoxy-Tal biosynthesis, GDP-Man => GDP-6-deoxy-Tal (M01019)
